# De Novo Triacylglycerol Biosynthesis TG(22:0/a-15:0/13:0) (SMP0036365, PW037267)

Organism: Homo sapiens
Category: Metabolic

## Summary
A triglyceride (TG, triacylglycerol, TAG, or triacylglyceride) is an ester derived from glycerol and three fatty acids. Triglycerides are the main constituents of body fat in humans and other animals, as well as vegetable fat. They are also present in the blood to enable the bidirectional transference of adipose fat and blood glucose from the liver, and are a major component of human skin oils. (Wikipedia) De novo biosynthesis of triglycerides is also known as the phosphatidic acid pathway, and it is mainly associated with the liver and adipose tissue. All membrane-localized enzymes are coloured dark green in the image. First, dihydroxyacetone phosphate (or glycerone phosphate) from glycolysis is used by the cytosolic enzyme glycerol-3-phosphate dehydrogenase [NAD(+)] to synthesize sn-glycerol 3-phosphate. Second, the mitochondrial outer membrane enzyme glycerol-3-phosphate acyltransferase esterifies an acyl-group to the sn-1 position of sn-glycerol 3-phosphate to form 1-acyl-sn-glycerol 3-phosphate (lysophosphatidic acid or LPA). The next three steps are localized to the endoplasmic reticulum membrane. The enzyme 1-acyl-sn-glycerol-3-phosphate acyltransferase converts LPA into phosphatidic acid (1,2-diacyl-sn-glycerol 3-phosphate) by esterifying an acyl-group to the sn-2 position of the glycerol backbone. Next, magnesium-dependent phosphatidate phosphatase catalyzes the conversion of phosphatidic acid into diacylglycerol. Last, the enzyme diacylglycerol O-acyltransferase synthesizes triacylglycerol from diacylglycerol and a fatty acyl-CoA.

## Proteins
Glycerol-3-phosphate acyltransferase 1, mitochondrial (GPAM, Q9HCL2); Glycerol-3-phosphate dehydrogenase [NAD(+)], cytoplasmic (GPD1, P21695); 1-acyl-sn-glycerol-3-phosphate acyltransferase alpha (AGPAT1, Q99943); Diacylglycerol O-acyltransferase 1 (DGAT1, O75907); Phosphatidate phosphatase LPIN1 (LPIN1, Q14693)

## Metabolites
Anteisopentadecanoyl-CoA; Coenzyme A; DG(22:0/a-15:0/0:0); Dihydroxyacetone phosphate; Docosanoyl-CoA; Glycerol 3-phosphate; Hydrogen Ion; LPA(22:0/0:0); NAD; NADH; PA(22:0/a-15:0); Phosphate; TG(22:0/a-15:0/13:0); Tridecanoyl-CoA; Water

## Reactions and transport
1. NADH + Dihydroxyacetone phosphate + Hydrogen Ion => NAD + Glycerol 3-phosphate; enzyme: Glycerol-3-phosphate dehydrogenase [NAD(+)], cytoplasmic (GPD1)
2. Docosanoyl-CoA + Glycerol 3-phosphate => Coenzyme A + LPA(22:0/0:0); enzyme: Glycerol-3-phosphate acyltransferase 1, mitochondrial (GPAM)
3. Anteisopentadecanoyl-CoA + LPA(22:0/0:0) => Coenzyme A + PA(22:0/a-15:0); enzyme: 1-acyl-sn-glycerol-3-phosphate acyltransferase alpha (AGPAT1)
4. Water + PA(22:0/a-15:0) => DG(22:0/a-15:0/0:0) + Phosphate; enzyme: Phosphatidate phosphatase LPIN1 (LPIN1)
5. Tridecanoyl-CoA + DG(22:0/a-15:0/0:0) => Coenzyme A + TG(22:0/a-15:0/13:0); enzyme: Diacylglycerol O-acyltransferase 1 (DGAT1)

## Linked pathways
Glycolysis via Dihydroxyacetone phosphate

## References
PMID 18238778, PMID 21873652, PMID 16214399, PMID 8944226, PMID 24549054, PMID 7772607, PMID 14702039, PMID 17974005